A KEGG organism pathway
Organism: Providencia stuartii BE2467 (Prokaryotes > Bacteria > Enterobacteria > Providencia)
Derived from the reference map by orthology, which does not show that the pathway is active here.
Only part of this genome's gene assignments is listed here.

[Reaction sequence 1]
Step 1: Acetyl-CoA + Oxaloacetate <=> Citrate. Citrate + CoA <=> Acetyl-CoA + H2O + Oxaloacetate (R00351, EC 2.3.3.1, 2.3.3.5). Catalysed by citrate synthase: BGK56_18535; 2-methylcitrate synthase: BGK56_06680.
Step 2: Citrate <=> cis-Aconitate. Citrate <=> cis-Aconitate + H2O (R01325, EC 4.2.1.3). Catalysed by aconitate hydratase: BGK56_03425; aconitate hydratase 2 / 2-methylisocitrate dehydratase: BGK56_06980.
Step 3: cis-Aconitate <=> Isocitrate. Isocitrate <=> cis-Aconitate + H2O (R01900, EC 4.2.1.3). Catalysed by aconitate hydratase: BGK56_03425; aconitate hydratase 2 / 2-methylisocitrate dehydratase: BGK56_06980.
Step 4: Isocitrate => Glyoxylate. Isocitrate <=> Succinate + Glyoxylate (R00479, EC 4.1.3.1). Catalysed by isocitrate/methylisocitrate lyase: BGK56_11495.
Step 5: Acetyl-CoA + Glyoxylate <=> (S)-Malate. (S)-Malate + CoA <=> Acetyl-CoA + H2O + Glyoxylate (R00472, EC 2.3.3.9). Catalysed by malate synthase: BGK56_11500.
Step 6: (S)-Malate <=> Oxaloacetate. (S)-Malate + NAD+ <=> Oxaloacetate + NADH + H+ (R00342, EC 1.1.1.37). Catalysed by malate dehydrogenase: BGK56_15030.

[Further reactions]
Propanoyl-CoA => (S)-Methylmalonyl-CoA. ATP + Propanoyl-CoA + HCO3- <=> ADP + Orthophosphate + (S)-Methylmalonyl-CoA (R01859, EC 6.4.1.3). Catalysed by acetyl-CoA/propionyl-CoA/long-chain acyl-CoA carboxylase, biotin carboxylase, biotin carboxyl carrier protein: BGK56_05335.
2-Phosphoglycolate => Glycolate. 2-Phosphoglycolate + H2O <=> Glycolate + Orthophosphate (R01334, EC 3.1.3.18). Catalysed by phosphoglycolate phosphatase: BGK56_13065.
Hydrogen peroxide => Oxygen. 2 Hydrogen peroxide <=> Oxygen + 2 H2O (R00009, EC 1.11.1.6). Catalysed by catalase: BGK56_05625.
Glycine => L-Serine. 5,10-Methylenetetrahydrofolate + Glycine + H2O <=> Tetrahydrofolate + L-Serine (R00945, EC 2.1.2.1). Catalysed by glycine hydroxymethyltransferase: BGK56_06395.
Hydroxypyruvate => D-Glycerate. D-Glycerate + NAD+ <=> Hydroxypyruvate + NADH + H+ (R01388, EC 1.1.1.81). Catalysed by glyoxylate/hydroxypyruvate reductase: ghrA (BGK56_02150).
Hydroxypyruvate => D-Glycerate. D-Glycerate + NADP+ <=> Hydroxypyruvate + NADPH + H+ (R01392, EC 1.1.1.79, 1.1.1.81). Catalysed by glyoxylate/hydroxypyruvate reductase: ghrA.
Glycine => Ammonia. Glycine + Tetrahydrofolate + NAD+ <=> 5,10-Methylenetetrahydrofolate + Ammonia + CO2 + NADH + H+ (R01221, EC 1.4.1.27). Catalysed by glycine cleavage system P protein (glycine dehydrogenase): BGK56_06830; dihydrolipoyl dehydrogenase: BGK56_06990; glycine cleavage system T protein (aminomethyltransferase): gcvT (BGK56_06840).
Formate <=> CO2. Formate + NAD+ <=> H+ + CO2 + NADH (R00519, EC 1.17.1.9). Catalysed by formate dehydrogenase major subunit: BGK56_13505, BGK56_13510.
Oxalyl-CoA => Formyl-CoA. Oxalyl-CoA <=> Formyl-CoA + CO2 (R01908, EC 4.1.1.8). Catalysed by oxalyl-CoA decarboxylase: BGK56_13530.
Formyl-CoA => Oxalyl-CoA + Formate. Formyl-CoA + Oxalate <=> Formate + Oxalyl-CoA (R07290, EC 2.8.3.16). Catalysed by formyl-CoA transferase: BGK56_13525, BGK56_13540.
Glycolate <=> Glyoxylate. Glycolate + NADP+ <=> Glyoxylate + NADPH + H+ (R00465, EC 1.1.1.79). Catalysed by glyoxylate/hydroxypyruvate reductase: ghrA.
L-Glutamate => L-Glutamine. ATP + L-Glutamate + Ammonia <=> ADP + Orthophosphate + L-Glutamine (R00253, EC 6.3.1.2). Catalysed by glutamine synthetase: BGK56_12140.
D-Glycerate => 2-Phospho-D-glycerate. D-Glycerate + ATP <=> 2-Phospho-D-glycerate + ADP (R08572, EC 2.7.1.165). Catalysed by glycerate 2-kinase: BGK56_15940.
Acetate => Acetyl-CoA. ATP + Acetate + CoA <=> AMP + Diphosphate + Acetyl-CoA (R00235, EC 6.2.1.1). Catalysed by acetyl-CoA synthetase: BGK56_13135.
4-Hydroxy-2-oxoglutarate <=> Pyruvate + Glyoxylate (R00470, EC 4.1.3.42). Catalysed by 2-dehydro-3-deoxyphosphogluconate aldolase / (4S)-4-hydroxy-2-oxoglutarate aldolase: BGK56_00665, BGK56_11485.
N-Formylderivatives => Formate. 10-Formyltetrahydrofolate + H2O <=> Formate + Tetrahydrofolate (R00944, EC 3.5.1.10). Catalysed by formyltetrahydrofolate deformylase: BGK56_03635.
meso-Tartaric acid <=> 2-Hydroxy-3-oxosuccinate. meso-Tartaric acid + NAD+ <=> 2-Hydroxy-3-oxosuccinate + NADH + H+ (R02545, EC 1.1.1.93). Catalysed by tartrate dehydrogenase/decarboxylase / D-malate dehydrogenase: BGK56_10510.
(R,R)-Tartaric acid <=> 2-Hydroxy-3-oxosuccinate. (R,R)-Tartaric acid + NAD+ <=> 2-Hydroxy-3-oxosuccinate + NADH + H+ (R06180, EC 1.1.1.93). Catalysed by tartrate dehydrogenase/decarboxylase / D-malate dehydrogenase: BGK56_10510.

This pathway is Glyoxylate and dicarboxylate metabolism - Providencia stuartii BE2467.
KEGG pathway psta00630
Class: Metabolism > Carbohydrate metabolism

[Modules complete in this genome]
Glyoxylate cycle (M00012)
Glycine cleavage system (M00621)
